Pathway: Cationic antimicrobial peptide (CAMP) resistance - Enterococcus faecium Aus0004
KEGG pathway efc01503
Organism: Enterococcus faecium Aus0004 (Prokaryotes > Bacteria > Bacilli > Enterococcus)
Derived from the reference map by orthology, which does not show that the pathway is active here.
Class: Human Diseases > Drug resistance: antimicrobial

## Interactions and regulation (reference wiring, genes placed by orthology)
Key: -> activation, -| inhibition, => induced expression, =| repressed expression, --- binding, -+- dissociation, ..> indirect effect, -/- lost interaction, ... state change.
dltD --- EFAU004_00726 [dltB]
dltC --- D-Alanine

## Genes
EFAU004_02112: N-acetylmuramoyl-L-alanine amidase [K01448; EC 3.5.1.28]
EFAU004_00281: Serine protease do-like htrA [K04771; EC 3.4.21.107]
EFAU004_01024: peptidyl-prolyl cis-trans isomerase, cyclophilin-type [K03767; EC 5.2.1.8]
dltA (EFAU004_00725): D-alanine--poly(phosphoribitol) ligase subunit 1 [K03367; EC 6.1.1.13]
EFAU004_00726: membrane bound O-acyl transferase [K03739]
dltC (EFAU004_00727): D-alanine--poly(phosphoribitol) ligase subunit 2 [K14188; EC 6.1.1.13]
dltD (EFAU004_00728): D-alanyl-lipoteichoic acid synthetase, DltD [K03740]
EFAU004_02639: hypothetical protein [K14205; EC 2.3.2.3]
EFAU004_01232: ysyl-tRNA synthetase [K14205; EC 2.3.2.3]
